One subsystem of 795 (SBRG/Pseudomonas_putida_GEMs), a genome-scale metabolic model of an organism or community that the file does not name: 3 reactions and 5 genes.
The model file names no subsystems; reactions are grouped by the subsystem or pathway that their identifiers have in BiGG, VMH, KEGG or MetaCyc, so a group may be only a fragment of its pathway.

- ATP + Bicarbonate + Pyruvate → ADP + H+ + Oxaloacetate + Phosphate in the cytosol. pyruvate carboxylase (EC 6.4.1.1), encoded by PP_5347 and PP_5346. MetaNetX MNXR94696.
- Dihydrolipoamide + NAD+ ⇌ H+ + Lipoamide + NADH in the cytosol. Pyruvate dehydrogenase dihydrolipoamide dehydrogenase reversible (EC 1.8.1.4), encoded by PP_5366 or PP_4187.
- 2-Oxoglutarate + H+ + Lipoamide → CO2 + S Succinyldihydrolipoamide in the cytosol. oxoglutarate dehydrogenase lipoamide (EC 1.2.4.2), encoded by sucA [PP_4189].

Genes: PP_5347, PP_5346, PP_5366, PP_4187, sucA

Subsystem: TCA cycle